One subsystem of Odoribacter_splanchnicus_1651_6_DSM_20712 (opencobra/cobratoolbox), a genome-scale metabolic model of Odoribacter splanchnicus: 9 reactions and 6 genes.

reaction | equation | compartment | EC | gene rule | PMID
dUTP diphosphatase | H2O + dUTP → H+ + Diphosphate + dUMP | cytosol | 3.6.1.-, 3.6.1.23, 3.6.1.9 | 709991.5.peg.2916 | -
5'-nucleotidase (dUMP) | H2O + dUMP → phosphate + Deoxyuridine | cytosol | 3.1.3.5, 3.1.3.89 | 709991.5.peg.1303 or 709991.5.peg.3605 or 709991.5.peg.3516 | -
5'-nucleotidase (dCMP) | H2O + dCMP → phosphate + Deoxycytidine | cytosol | 3.1.3.5, 3.1.3.89 | 709991.5.peg.1303 or 709991.5.peg.3605 or 709991.5.peg.3516 | -
deoxycytidine deaminase | H+ + H2O + Deoxycytidine → Ammonium + Deoxyuridine | cytosol | 3.5.4.5 | 709991.5.peg.1878 | -
5'-nucleotidase (CMP) | H2O + CMP → phosphate + Cytidine | cytosol | 3.1.3.5, 3.1.3.91 | 709991.5.peg.1303 or 709991.5.peg.3605 or 709991.5.peg.3516 | -
cytidine deaminase | H+ + H2O + Cytidine → Ammonium + Uridine | cytosol | 3.5.4.5 | 709991.5.peg.1878 | -
5'-nucleotidase (dTMP) | H2O + dTMP → phosphate + Thymidine | cytosol | 3.1.3.35, 3.1.3.5, 3.1.3.89 | 709991.5.peg.1303 or 709991.5.peg.3605 or 709991.5.peg.3516 | -
P1,P4-Bis(5-nucleosyl)-tetraphosphate nucleotidohydrolase | H2O + P1,P4-Bis(5-uridyl) tetraphosphate; UppppU ⇌ 2 H+ + UMP + UTP | cytosol | - | 709991.5.peg.2213 | -
5'-nucleotidase (UMP) | H2O + UMP → phosphate + Uridine | cytosol | 3.1.3.5 | 709991.5.peg.1303 or 709991.5.peg.3605 or 709991.5.peg.3516 | -

Subsystem: Pyrimidine catabolism